One subsystem of B_obeum (behzadk/ParaGEM), a genome-scale metabolic model of an organism or community that the file does not name: 4 reactions and 4 genes.
The model file names no subsystems; reactions are grouped by the subsystem or pathway that their identifiers have in BiGG, VMH, KEGG or MetaCyc, so a group may be only a fragment of its pathway.

1. Adenylate kinase (d form)
   DAMP + DATP <-> 2 DADP  (cytosol)
   Genes: EDM86451_1

2. Adenylate kinase
   CMP + CTP <-> 2 CDP  (cytosol)
   Genes: EDM86186_1

3. Adenylate kinase
   CTP + DCMP <-> CDP + DCDP  (cytosol)
   Genes: EDM86186_1

4. Sulfate adenylyltransferase, EC 2.7.7.4
   ATP + H+ + Sulfate -> Adenosine 5'-phosphosulfate + Diphosphate  (cytosol)
   Genes: EDM85352_1 and EDM85353_1

Genes: EDM86451_1, EDM86186_1, EDM85352_1, EDM85353_1

Subsystem: Nucleotides